Sucrose Metabolism in Nitrosococcus oceani ATCC 19707
Subsystem of Nitrosococcus oceani ATCC 19707 SEED model (ModelSEED/ProjectNotebooks), a genome-scale metabolic model of Nitrosococcus oceani ATCC 19707. It holds 4 reactions and 3 genes.

- ATP + Glucose-1-phosphate <=> PPi + ADPglucose in the cytosol. ATP:alpha-D-glucose-1-phosphate adenyltransferase (EC 2.7.7.27), encoded by peg.1057.
- UTP + Glucose-1-phosphate <=> PPi + UDP-glucose in the cytosol. UTP:alpha-D-glucose-1-phosphate uridylyltransferase (EC 2.7.7.9), encoded by peg.1520.
- ATP + beta-D-Glucose <=> ADP + beta-D-Glucose 6-phosphate in the cytosol. ATP:D-glucose 6-phosphotransferase (EC 2.7.1.1), encoded by peg.1387.
- ATP + D-Glucose <=> ADP + D-glucose-6-phosphate in the cytosol. ATP:D-glucose 6-phosphotransferase (EC 2.7.1.1), encoded by peg.1387.

Genes: peg.1057, peg.1520, peg.1387